Tetracycline biosynthesis in Enterococcus faecalis (strain ATCC 47077 / OG1RF)
Subsystem of Path2Models BMID000000142649, a genome-scale metabolic model of Enterococcus faecalis (strain ATCC 47077 / OG1RF). It holds 1 reaction and 4 genes.
The model assigns no subsystems; reactions are grouped by the KEGG pathway of their KEGG reaction, so a group may be only a fragment of its pathway. Arrows are two-way because the pipeline did not curate directions.

reaction | equation | compartment | EC | gene rule | PMID
Acetyl-CoA:carbon-dioxide ligase (ADP-forming) | H(+) + malonyl-CoA(5-) + ADP + phosphate ⇌ acetyl-CoA(4-) + ATP + bicarbonate | intracellular | 6.4.1.2 | OG1RF_12178 or OG1RF_12179 or OG1RF_12180 or OG1RF_12182 | -